729.347 (emmamglass/Bacterial_Pathogens_GENRE_Database): Lysine biosynthesis
Organism: Parahaemophilus parainfluenzae
9 reactions and 13 genes.
The model file names no subsystems; reactions are grouped by the subsystem or pathway that their identifiers have in BiGG, VMH, KEGG or MetaCyc, so a group may be only a fragment of its pathway.
Identifiers like hpr:PARA_15620 are KEGG genes, often of other species, which seem to stand in for this genome's matching genes.

- tetrahydrodipicolinate + NAD <-> Dihydrodipicolinate + NADH + H+ in the cytosol. (S)-2,3,4,5-tetrahydropyridine-2,6-dicarboxylate:NAD(P)+ oxidoreductase (EC 1.3.1.26), encoded by hpr:PARA_15620.
- NADP + tetrahydrodipicolinate <-> NADPH + H+ + Dihydrodipicolinate in the cytosol. (S)-2,3,4,5-tetrahydropyridine-2,6-dicarboxylate:NAD(P)+ oxidoreductase (EC 1.3.1.26), encoded by hpr:PARA_15620.
- N-Succinyl-L-2,6-diaminopimelate + H2O <-> Succinate + LL-2,6-Diaminopimelate in the cytosol. N-Succinyl-LL-2,6-diaminoheptanedioate amidohydrolase (EC 3.5.1.18), encoded by hpr:PARA_12970.
- LL-2,6-Diaminopimelate <-> meso-2,6-Diaminopimelate in the cytosol. DAPE (EC 5.1.1.7), encoded by hpr:PARA_09250.
- meso-2,6-Diaminopimelate + H+ -> CO2 + L-Lysine in the cytosol. DAP-decarboxylase (EC 4.1.1.20), encoded by hpr:PARA_08370.
- UDP-N-acetylmuramoyl-L-alanyl-D-glutamate + ATP + meso-2,6-Diaminopimelate -> UDP-N-acetylmuramoyl-L-alanyl-D-gamma-glutamyl-meso-2-6-diaminopimelate + ADP + Phosphate + H+ in the cytosol. Udp-N-Acetylmuramoyl-L-Alanyl-D-Glutamate:(L)-Meso-2,6-Diaminoheptanedioate Gamma-Ligase (Adp-Forming) (EC 6.3.2.13), encoded by hpr:PARA_12470.
- UDP-N-acetylmuramoyl-L-alanyl-D-gamma-glutamyl-meso-2-6-diaminopimelate + ATP + Ala-Ala <-> UDP-N-acetylmuramoyl-L-alanyl-D-glutamyl-6-carboxy-L-lysyl-D-alanyl- D-alanine + ADP + Phosphate + H+ in the cytosol. UDP-N-acetylmuramoyl-L-alanyl-D-glutamyl-meso-2,6-diaminopimeloyl-D-alanyl-D-alanine synthetase (EC 6.3.2.10, 6.3.2.15), encoded by hpr:PARA_12480 or aoh:AOV_02885 or thu:AC731_011185 or hmo:HM1_1592 or halk:CUU95_12670.
- N-acetyl-LL-2,6-diaminopimelate + H2O <-> LL-2,6-Diaminopimelate + Acetate in the cytosol. N6-Acetyl-LL-2,6-diaminoheptanedioate amidohydrolase (EC 3.5.1.47), encoded by ble:BleG1_2410.
- H2O + Succinyl-CoA + tetrahydrodipicolinate <-> N-Succinyl-L-2-amino-6-oxopimelate + CoA in the cytosol. Succinyl-Coa:2,3,4,5-Tetrahydropyridine-2,6-Dicarboxylate N-Succinyltransferase (EC 2.3.1.117), encoded by hpr:PARA_15410 or sper:EW093_11820.

Genes: hpr:PARA_12480, aoh:AOV_02885, thu:AC731_011185, hmo:HM1_1592, halk:CUU95_12670, hpr:PARA_15620, hpr:PARA_08370, hpr:PARA_09250, hpr:PARA_12970, hpr:PARA_12470, ble:BleG1_2410, hpr:PARA_15410, sper:EW093_11820